Lactobacillus salivarius strain KLF007 (Tjmoutinho/Lactobacillus): Thiamine metabolism
Organism: Ligilactobacillus salivarius
6 reactions and 5 genes.
The model file names no subsystems; reactions are grouped by the subsystem or pathway that their identifiers have in BiGG, VMH, KEGG or MetaCyc, so a group may be only a fragment of its pathway.

reaction | equation | compartment | EC | gene rule | PMID
rxn00440_c: ATP:thiamine diphosphotransferase | ATP + Thiamin <-> AMP + TPP + H+ | cytosol | 2.7.6.2 | 1624__SBML_DOT[SBML_DOT__peg_._1455 | -
rxn00438_c: ATP:thiamin-phosphate phosphotransferase | ATP + H+ + Thiamine phosphate <-> ADP + TPP | cytosol | 2.7.4.16 | 1624__SBML_DOT[SBML_DOT__peg_._1390 | -
rxn01537_c: Thiamin hydrolase | H2O + Thiamin -> H+ + Toxopyrimidine + 4-Methyl-5--2-hydroxyethyl-thiazole | cytosol | 3.5.99.2 | 1624__SBML_DOT[SBML_DOT__peg_._1493 | -
rxn02484_c: ATP:4-amino-5-hydroxymethyl-2-methylpyrimidine 5-phosphotransferase | ATP + Toxopyrimidine <-> ADP + H+ + 4-Amino-5-phosphomethyl-2-methylpyrimidine | cytosol | 2.7.1.49 | 1624__SBML_DOT[SBML_DOT__peg_._775 | -
rxn03108_c: ATP:4-amino-2-methyl-5-phosphomethylpyrimidine phosphotransferase | ATP + H+ + 4-Amino-5-phosphomethyl-2-methylpyrimidine <-> ADP + 4-Amino-2-methyl-5-diphosphomethylpyrimidine | cytosol | 2.7.4.7 | 1624__SBML_DOT[SBML_DOT__peg_._775 | -
rxn03909_c: 1-Deoxy-D-xylulose-5-phosphate pyruvate-lyase (carboxylating) | Pyruvate + H+ + Glyceraldehyde3-phosphate -> CO2 + 1-deoxy-D-xylulose5-phosphate | cytosol | 2.2.1.7 | 1624__SBML_DOT[SBML_DOT__peg_._1709 | -